EMBL GEMs Corynebacterium mastitidis DSM 44356: Glycerolipid metabolism
Organism: Corynebacterium mastitidis DSM 44356
3 reactions and 2 genes.
The model file names no subsystems; reactions are grouped by the subsystem or pathway that their identifiers have in BiGG, VMH, KEGG or MetaCyc, so a group may be only a fragment of its pathway.

1. Alcohol dehydrogenase  glycerol  NADP (ALCD19y), EC 1.1.1.72
   D-Glyceraldehyde + H+ + Nicotinamide adenine dinucleotide phosphate - reduced => Glycerol + Nicotinamide adenine dinucleotide phosphate  (cytosol)
   Genes: B140_RS0110635 [WP_018119338_1]

2. Dihydroxyacetone kinase (DHAK), EC 2.7.1.29
   ATP + Dihydroxyacetone => ADP + Dihydroxyacetone phosphate + H+  (cytosol)
   Genes: WP_018118119.1

3. D-Glyceraldehyde dehydrogenase (GLYALDDr), EC 1.2.1.3
   D-Glyceraldehyde + H2O + Nicotinamide adenine dinucleotide => (R)-Glycerate + 2 H+ + Nicotinamide adenine dinucleotide - reduced  (cytosol)